One subsystem of AGORA2 Enterococcus faecalis B1734, a genome-scale metabolic model of Enterococcus faecalis B1734, version 2.01: 3 reactions and 2 genes.

- (S)-2-Acetolactate + H+ => (R)-Acetoin + CO2 in the cytosol. acetolactate decarboxylase (EC 4.1.1.5), encoded by S9K_RS10030.
- (R)-Acetoin + CoA + NAD+ <=> Acetaldehyde + Acetyl-CoA + H+ + NADH in the cytosol. acetoin dehydrogenase complex (EC 2.3.1.190), no gene assigned.
- ATP + Butyrate <=> ADP + Butanoyl phosphate in the cytosol. Butyrate kinase, reversible (EC 2.7.2.7), encoded by S9K_RS12185.

Subsystem: Butanoate metabolism